Model Exported from COBRA Toolbox (emilpaulitz/PCM): MetaCyc:S-adenosyl-L-methionine salvage II
Organism: Arabidopsis thaliana
3 reactions and 4 genes.

1. S-adenosyl-L-homocysteine hydrolase, EC 3.13.2.1
   H2O, water + Adenosylhomocysteine -> Homocysteine + Adenosine  (chloroplast)
   Genes: Potri.001G320500 or Potri.017G059400
   Note: Evidence and GPR from Uniprot or BRENDA

2. 5-Methyltetrahydropteroyltri-L-glutamate:L-homocysteine S-methyltransferase, EC 2.1.1.14
   Homocysteine + 5-Methyltetrahydropteroyltri-L-glutamate -> L-Methionine + Tetrahydropteroyltri-L-glutamate  (chloroplast)

3. ATP:L-methionine S-adenosyltransferase, EC 2.5.1.6
   H2O, water + Adenosine 5-triphosphate + L-Methionine -> Orthophosphate + Diphosphate, Pyrophosphate + S-Adenosylmethionine  (chloroplast)
   Genes: GRMZM2G120302_T02.CDS or GRMZM2G120302_T01.CDS
   Note: Evidence and GPR from Uniprot or BRENDA

Genes: GRMZM2G120302_T02.CDS, GRMZM2G120302_T01.CDS, Potri.001G320500, Potri.017G059400